One subsystem of GCF_000203855.3_ASM20385v3_genomic (zimmmermann-kogadeeva-group/GEMsembler), a genome-scale metabolic model of an organism or community that the file does not name: 3 reactions and 1 gene.

1. ATP:pantothenate 4'-phosphotransferase, EC 2.7.1.33
   ATP + Pantetheine → H+ + ADP + Phosphopantetheine  (cytosol)
   Genes: NC_004567.2_843609_844514

2. ATP:pantothenate 4'-phosphotransferase, EC 2.7.1.33
   ATP + N-Pantothenoylcysteine → H+ + ADP + (R)-4'-Phosphopantothenoyl-L-cysteine  (cytosol)
   Genes: NC_004567.2_843609_844514

3. ATP:pantothenate 4'-phosphotransferase, EC 2.7.1.33
   ATP + PAN → H+ + ADP + 4-phosphopantothenate  (cytosol)
   Genes: NC_004567.2_843609_844514

Subsystem: phosphopantothenate biosynthesis II